Phosphonate and phosphinate metabolism in Gluconacetobacter xylinus (strain NBRC 3288 / BCRC 11682 / LMG 1693)
Subsystem of Path2Models BMID000000140334, a genome-scale metabolic model of Gluconacetobacter xylinus (strain NBRC 3288 / BCRC 11682 / LMG 1693). It holds 3 reactions and 3 genes.
The model assigns no subsystems; reactions are grouped by the KEGG pathway of their KEGG reaction, so a group may be only a fragment of its pathway. Arrows are two-way because the pipeline did not curate directions.

- H2O + hydrogen phosphonatoacetate(2-) ⇌ H(+) + acetate + phosphate in the intracellular. Phosphonoacetate phosphonohydrolase (EC 3.11.1.2), encoded by GLX_05280.
- H(+) + CoA + N-acetyl demethylphosphinothricin ⇌ acetyl-CoA(4-) + demethyl-phosphinothricin in the intracellular. acetyl-CoA:demethylphosphinothricin N-acetyltransferase (EC 2.3.1.-), encoded by GLX_27040.
- kegg_C20440 + H2O ⇌ alpha-D-ribose 1,5-bisphosphate in the intracellular. alpha-D-Ribose-1,2-cyclic-phosphate-5-phosphate + H2O <=> D-Ribose 1,5-bisphosphate (EC 3.1.4.55), encoded by GLX_07030.

Genes: GLX_05280, GLX_27040, GLX_07030